AGORA2 Escherichia coli 179550: Glycine, serine, alanine, and threonine metabolism
Organism: Escherichia coli 179550
23 reactions and 42 genes.

reaction | equation | compartment | EC | gene rule | PMID
Aminoacetone:Oxygen Oxidoreductase (Deaminating) (Flavin-Containing) | ammonioacetone + Water + O2 -> Hydrogen peroxide + methylglyoxal + Ammonium | cytosol | 1.4.3.21, 1.4.3.4, 1.4.3.6 | EC179550_RS10045 | -
aspartate kinase, irreversible | L-aspartate + ATP -> 4-Phospho-L-aspartate + ADP | cytosol | - | 1116109.3.376.peg or 1116109.3.4480.peg or 1116109.3.4556.peg | -
aspartate-semialdehyde dehydrogenase | L-Aspartate 4-semialdehyde + Nicotinamide adenine dinucleotide phosphate + hydrogenphosphate <-> 4-Phospho-L-aspartate + proton + Nicotinamide adenine dinucleotide phosphate - reduced | cytosol | 1.2.1.11 | 1116109.3.2742_2.peg or 1116109.3.3935_2.peg | -
choline dehydrogenase | Choline + Nicotinamide adenine dinucleotide -> betaine aldehyde + proton + Nicotinamide adenine dinucleotide - reduced | cytosol | 1.1.1.-, 1.1.1.1 | (EC179550_RS03865 or WP_001387233.1) or (WP_000737340.1 or EC179550_RS10490 or EC179550_RS21775 or EC179550_RS03960 or WP_001349988.1 or EC179550_RS09315 or EC179550_RS25340) | -
betaine-aldehyde dehydrogenase | betaine aldehyde + Water + Nicotinamide adenine dinucleotide -> glycine betaine + 2 proton + Nicotinamide adenine dinucleotide - reduced | cytosol | 1.2.1.8 | EC179550_RS03870 | -
betaine-aldehyde dehydrogenase | betaine aldehyde + Water + Nicotinamide adenine dinucleotide phosphate -> glycine betaine + 2 proton + Nicotinamide adenine dinucleotide phosphate - reduced | cytosol | 1.2.1.8 | EC179550_RS03870 | -
homoserine dehydrogenase (NADH) | L-homoserine + Nicotinamide adenine dinucleotide <-> L-Aspartate 4-semialdehyde + proton + Nicotinamide adenine dinucleotide - reduced | cytosol | 1.1.1.3 | 1116109.3.376_1.peg or 1116109.3.4480_1.peg | -
homoserine dehydrogenase (NADPH) | L-homoserine + Nicotinamide adenine dinucleotide phosphate <-> L-Aspartate 4-semialdehyde + proton + Nicotinamide adenine dinucleotide phosphate - reduced | cytosol | 1.1.1.3 | 1116109.3.376.peg or 1116109.3.4480.peg | -
homoserine kinase | ATP + L-homoserine -> ADP + proton + O-phosphonato-L-homoserine(2-) | cytosol | 2.7.1.39 | 1116109.3.377_6.peg | -
Threonine Synthase | Water + O-phosphonato-L-homoserine(2-) -> hydrogenphosphate + L-threonine | cytosol | 4.2.3.1 | 1116109.3.378.peg | -
Threonine aldolase | L-threonine -> Acetaldehyde + Glycine | cytosol | - | 1116109.3.1242.peg | -
glycine-cleavage complex | Glycine + proton + Lipoylprotein -> S-Aminomethyldihydrolipoylprotein + Carbon dioxide | cytosol | 1.4.4.2 | EC179550_RS17620 | -
glycine cleavage complex | S-Aminomethyldihydrolipoylprotein + 5,6,7,8-Tetrahydrofolate -> Dihydrolipolprotein + 5,10-Methylenetetrahydrofolate + Ammonium | cytosol | 2.1.2.10 | (EC179550_RS17625 and EC179550_RS17630) or (EC179550_RS15585 or WP_001028614.1 or WP_000173474.1) | -
glycine-cleavage complex | Dihydrolipolprotein + Nicotinamide adenine dinucleotide -> proton + Lipoylprotein + Nicotinamide adenine dinucleotide - reduced | cytosol | 1.8.1.4 | EC179550_RS02905 or (EC179550_RS17620 and EC179550_RS17625) or (EC179550_RS17625 and unknown genes | -
Glycine Hydroxymethyltransferase, Reversible | L-serine + 5,6,7,8-Tetrahydrofolate <-> Glycine + Water + 5,10-Methylenetetrahydrofolate | cytosol | 2.1.2.1 | 1116109.3.2987.peg | -
glycine C-acetyltransferase | Acetyl-CoA + Glycine <-> L-2-amino-3-oxobutanoic acid + Coenzyme A | cytosol | 2.3.1.29 | 1116109.3.3526_5.peg or 1116109.3.4153_4.peg | -
L-threonine dehydrogenase | Nicotinamide adenine dinucleotide + L-threonine -> L-2-amino-3-oxobutanoic acid + proton + Nicotinamide adenine dinucleotide - reduced | cytosol | 1.1.1.103 | 1116109.3.4152.peg | -
L-Threonine Deaminase | L-threonine -> 2-Oxobutanoate + Ammonium | cytosol | 4.3.1.19 | 1116109.3.3665_2.peg or 1116109.3.4303_3.peg | -
O-carbamoyl-L-serine ammonia-lyase (decarboxylating; pyruvate-forming) | Water + proton + O-Carbamoyl-L-serine <-> Carbon dioxide + 2 Ammonium + Pyruvate | cytosol | - | WP_000626410.1 or WP_001388499.1 | -
3-Phospho-D-glycerateNAD+ 2-oxidoreductase | 3-Phospho-D-glycerate + Nicotinamide adenine dinucleotide <-> 3-phosphonatooxypyruvate(3-) + proton + Nicotinamide adenine dinucleotide - reduced | cytosol | 1.1.1.95 | 1116109.3.3330.peg | -
Phosphoserine Transaminase | 3-phosphonatooxypyruvate(3-) + L-glutamate -> 2-Oxoglutarate + O-Phospho-L-serine | cytosol | 2.6.1.52 | 1116109.3.1288_2.peg | -
Phosphoserine Phosphatase (L-Serine) | Water + O-Phospho-L-serine -> hydrogenphosphate + L-serine | cytosol | 3.1.3.3 | 1116109.3.2996_6.peg or 1116109.3.4948_4.peg | -
d_Serine deaminase | D-serine -> Ammonium + Pyruvate | cytosol | 4.3.1.18 | EC179550_RS14950 or WP_000426433.1 | -

Genes: EC179550_RS10045, 1116109.3.2742_2.peg, 1116109.3.3935_2.peg, 1116109.3.376.peg, 1116109.3.4480.peg, 1116109.3.4556.peg, EC179550_RS03870, EC179550_RS03865, WP_001387233.1, WP_000737340.1, EC179550_RS10490, EC179550_RS21775, EC179550_RS03960, WP_001349988.1, EC179550_RS09315, EC179550_RS25340, EC179550_RS17620, EC179550_RS17625, EC179550_RS17630, EC179550_RS15585, WP_001028614.1, WP_000173474.1, EC179550_RS02905, 1116109.3.2987.peg, 1116109.3.3526_5.peg, 1116109.3.4153_4.peg, 1116109.3.376_1.peg, 1116109.3.4480_1.peg, 1116109.3.377_6.peg, WP_000626410.1, WP_001388499.1, 1116109.3.3330.peg, 1116109.3.1288_2.peg, 1116109.3.2996_6.peg, 1116109.3.4948_4.peg, EC179550_RS14950, WP_000426433.1, 1116109.3.1242.peg, 1116109.3.4152.peg, 1116109.3.3665_2.peg, 1116109.3.4303_3.peg, 1116109.3.378.peg